Nitrogen metabolism in an organism or community that the file does not name
Subsystem of 2014_06_19_atp_synthase_only (marichards/methanococcus), a genome-scale metabolic model of an organism or community that the file does not name. It holds 3 reactions and 5 genes.
The model file names no subsystems; reactions are grouped by the subsystem or pathway that their identifiers have in BiGG, VMH, KEGG or MetaCyc, so a group may be only a fragment of its pathway.

1. reduced ferredoxin:dinitrogen oxidoreductase (ATP-hydrolysing) (rxn06874_c0), EC 1.18.6.1
   2 H + 16 H2O + 16 ATP + 8 Reducedferredoxin + N2 <-> 16 Phosphate + 16 ADP + 2 NH3 + 8 Oxidizedferredoxin + H2  (cytosol)
   Genes: mmp0853 or mmp0856 or mmp0857

2. carbamate hydro-lyase (rxn05064_c0), EC 3.5.1.110, 4.2.1.104
   2 H + Carbamate <-> CO2 + NH3  (cytosol)

3. Carbonic acid hydro-lyase (rxn00102_c0), EC 4.2.1.1
   CO2 + H2O -> H + H2CO3  (cytosol)
   Genes: mmp1299 or mmp0049